Bifidobacterium_longum_subsp__infantis_ATCC_15697_=_JCM_1222_SEED_model (SysBioChalmers/nomenclature-toolbox): Porphyrin and chlorophyll metabolism
Organism: Bifidobacterium longum
14 reactions and 3 genes.
The model file names no subsystems; reactions are grouped by the subsystem or pathway that their identifiers have in BiGG, VMH, KEGG or MetaCyc, so a group may be only a fragment of its pathway.

reaction | equation | compartment | EC | gene rule | PMID
L-Glutamate:tRNA(Glu) ligase (AMP-forming) | H+ + ATP + tRNA-Glu + L-Glutamate -> AMP + L-Glutamyl-tRNA-Glu + PPi | cytosol | 6.1.1.24 | kb|g.26583.CDS.103 | -
Coproporphyrinogen:oxygen oxidoreductase(decarboxylating) | 2 H+ + CoproporphyrinogenIII + O2 <-> 2 H2O + 2 CO2 + ProtoporphyrinogenIX | cytosol | 1.3.3.3 | kb|g.26583.CDS.1622 | -
Protoporphyrin ferro-lyase | Heme + 2 H+ -> Fe2+ + Protoporphyrin | cytosol | 4.99.1.1 | unknown gene | -
Fe(II):oxygen oxidoreductase | 4 H+ + 4 Fe2+ + O2 <-> 4 fe3 + 2 H2O | cytosol | 1.16.3.1 | kb|g.26583.CDS.118 | -
S-Adenosyl-L-methionine:uroporphyrin-III C-methyltransferase | Sirohydrochlorin + Fe2+ -> 2 H+ + Siroheme | cytosol | 4.99.1.4 | unknown gene | -
ATP:cobinamide Cobeta-adenosyltransferase | ATP + Cobinamide -> Adenosyl cobinamide + Triphosphate | cytosol | 2.5.1.17 | unknown gene | -
Adenosyl cobinamide kinase | ATP + Adenosyl cobinamide -> H+ + Adenosyl cobinamide phosphate + ADP | cytosol | 2.7.1.156 | unknown gene | -
Adenosyl cobinamide phosphate guanyltransferase | H+ + Adenosyl cobinamide phosphate + GTP -> Adenosylcobinamide-GDP + PPi | cytosol | 2.7.7.62 | unknown gene | -
Adenosylcobalamin 5'-phosphate synthase | Adenosylcobinamide-GDP + alpha-Ribazole -> GMP + Calomide | cytosol | 2.7.8.26 | unknown gene | -
Nicotinate-nucleotide:dimethylbenzimidazole | Dimethylbenzimidazole + Nicotinate ribonucleotide -> H+ + Niacin + alpha-Ribazole 5'-phosphate | cytosol | 2.4.2.21 | unknown gene | -
alpha-ribazole 5-phosphate phosphatase | H2O + alpha-Ribazole 5'-phosphate -> H+ + alpha-Ribazole + Phosphate | cytosol | 3.1.3.73 | unknown gene | -
Uroporphyrinogen-III carboxy-lyase | CoproporphyrinogenIII + 4 CO2 -> UroporphyrinogenIII + 4 H+ | cytosol | 4.1.1.37 | unknown gene | -
S-Adenosyl-L-methionine:uroporphyrin-III C-methyltransferase | UroporphyrinogenIII + 2 S-Adenosyl-L-methionine -> 2 H+ + 2 S-Adenosyl-homocysteine + Precorrin 2 | cytosol | 2.1.1.107 | unknown gene | -
S-Adenosyl-L-methionine:uroporphyrin-III C-methyltransferase | NAD + Precorrin 2 -> H+ + NADH + Sirohydrochlorin | cytosol | 1.3.1.76 | unknown gene | -

Genes: kb|g.26583.CDS.118, kb|g.26583.CDS.103, kb|g.26583.CDS.1622